Steroid metabolism in Homo sapiens
Subsystem of Th1_Cell_SpecificModel (HelikarLab/COMO), a genome-scale metabolic model of Homo sapiens. It holds 4 reactions and 8 genes.

reaction | equation | compartment | EC | gene rule | PMID
17Beta-Estradiol 17-Dehydrogenase | Estrone [endoplasmic_reticulum] + H+ [cytoplasm] + NADPH [endoplasmic_reticulum] → Estradiol [endoplasmic_reticulum] + NADP+ [endoplasmic_reticulum] | several | 1.1.1.62, 1.1.1.64 | HSD17B6 or HSD17B2 or HSD17B7P2 or HSD17B1 or HSD17B8 or HSD17B7 or HSD17B12 or HSD17B11 | -
ESTRr | Estradiol + H+ + NADPH + Oxygen → Estriol + H2O + NADP+ | endoplasmic_reticulum | - | - | -
Testicular 17-Beta-Hydroxysteroid Dehydrogenase | Estrone + H+ + NADPH ⇌ Estradiol + NADP+ | cytoplasm | 1.1.1.62 | HSD17B1 or HSD17B8 | -
Testicular 17-Beta-Hydroxysteroid Dehydrogenase | Estrone + H+ + NADPH → Estradiol + NADP+ | endoplasmic_reticulum | 1.1.1.62 | HSD17B7 | -

Genes: HSD17B6, HSD17B2, HSD17B7P2, HSD17B1, HSD17B8, HSD17B7, HSD17B12, HSD17B11